Butanoate metabolism in Porphyromonas somerae (metagenomic species pangenome msp_1158)
Subsystem of Gut microbiome atlas model msp_1158, a genome-scale metabolic model of Porphyromonas somerae (metagenomic species pangenome msp_1158). It holds 8 reactions.
The model file names no subsystems; reactions are grouped by the subsystem or pathway that their identifiers have in BiGG, VMH, KEGG or MetaCyc, so a group may be only a fragment of its pathway.

reaction | equation | compartment | EC | gene rule | PMID
butyraldehyde:NAD+ oxidoreductase (CoA-acetylating) | NAD + CoA + Butanal → NADH + H+ + Butyryl-CoA | cytosol | 1.2.1.10, 1.2.1.57 | - | -
Butanoyl-CoA:acetate CoA-transferase | Acetate + Butyryl-CoA → Acetyl-CoA + Butyrate | cytosol | 2.8.3.8 | - | -
(E)-Glutaconate CoA-transferase | Acetyl-CoA + 2-Hydroxyglutarate ⇌ Acetate + 2-Hydroxyglutaryl-CoA | cytosol | 2.8.3.12 | - | -
acetyl-CoA: 4-hydroxybutanoate CoA transferase | Acetyl-CoA + 4-Hydroxybutanoate ⇌ Acetate + 4-Hydroxybutyryl-CoA | cytosol | 2.8.3.- | - | -
4-hydroxybutyryl-CoA dehydratase | 4-Hydroxybutyryl-CoA ⇌ H2O + 3-Butenoyl-CoA | cytosol | 4.2.1.120 | - | -
Vinylacetyl-CoA delta3-delta2-isomerase | 3-Butenoyl-CoA ⇌ Crotonyl-CoA | cytosol | 5.3.3.3 | - | -
4-Hydroxybutanoate:NAD+ oxidoreductase | NADH + H+ + 4-Oxobutanoate → NAD + 4-Hydroxybutanoate | cytosol | 1.1.1.61 | - | -
(S,S)-Butane-2,3-diol:NAD+ oxidoreductase | NADH + H+ + ACTN → NAD + (S,S)-2,3-Butanediol | cytosol | 1.1.1.76 | - | -